Pathogenic Escherichia coli infection - Enterobacteriaceae bacterium ENNIH2
KEGG pathway ebc05130
Organism: Enterobacteriaceae bacterium ENNIH2 (Prokaryotes > Bacteria > Enterobacteria > unclassified Enterobacteriaceae)
The steps and any description are KEGG's general ones. This genome's genes are matched to them by orthology.
Only part of this genome's gene assignments is listed here.
Class: Human Diseases > Infectious disease: bacterial

Genes
  C2U52_20495: glyceraldehyde-3-phosphate dehydrogenase [K00134; EC 1.2.1.12]
  gap (C2U52_23045): type I glyceraldehyde-3-phosphate dehydrogenase [K00134; EC 1.2.1.12]
  gap (C2U52_23690): type I glyceraldehyde-3-phosphate dehydrogenase [K00134; EC 1.2.1.12]
